Lactobacillus pantheris DSM 15945 = JCM 12539 = NBRC 106106 (Tjmoutinho/Lactobacillus): Pentose phosphate pathway
Organism: Lacticaseibacillus pantheris DSM 15945 = JCM 12539 = NBRC 106106
15 reactions and 13 genes.
The model file names no subsystems; reactions are grouped by the subsystem or pathway that their identifiers have in BiGG, VMH, KEGG or MetaCyc, so a group may be only a fragment of its pathway.

1. ATP:D-ribose 5-phosphotransferase, EC 2.7.1.15
   ATP + D-Ribose ⇌ ADP + H+ + ribose-5-phosphate  (cytosol)
   Genes: 1423783_._4_._peg_._1937

2. ATP:D-ribose-5-phosphate diphosphotransferase, EC 2.7.6.1
   ATP + ribose-5-phosphate ⇌ AMP + H+ + PRPP  (cytosol)
   Genes: 1423783_._4_._peg_._1501 or 1423783_._4_._peg_._589

3. D-Ribose 1,5-phosphomutase, EC 5.4.2.2, 5.4.2.7
   Ribose 1-phosphate ⇌ ribose-5-phosphate  (cytosol)
   Genes: 1423783_._4_._peg_._382 or 1423783_._4_._peg_._1435

4. ATP:2-dehydro-3-deoxy-D-gluconate 6-phosphotransferase, EC 2.7.1.178, 2.7.1.45
   ATP + 2-keto-3-deoxygluconate ⇌ ADP + H+ + 2-Keto-3-deoxy-6-phosphogluconate  (cytosol)
   Genes: 1423783_._4_._peg_._2261

5. 2-Deoxy-D-ribose 1-phosphate 1,5-phosphomutase, EC 5.4.2.7
   deoxyribose-1-phosphate ⇌ deoxyribose-5-phosphate  (cytosol)
   Genes: 1423783_._4_._peg_._382

6. 2-deoxy-D-ribose-5-phosphate acetaldehyde-lyase (D-glyceraldehyde-3-phosphate-forming), EC 4.1.2.4
   deoxyribose-5-phosphate ⇌ Acetaldehyde + Glyceraldehyde3-phosphate  (cytosol)
   Genes: 1423783_._4_._peg_._1889

7. Sedoheptulose-7-phosphate:D-glyceraldehyde-3-phosphate glycolaldehyde transferase, EC 2.2.1.1
   Glyceraldehyde3-phosphate + Sedoheptulose7-phosphate → ribose-5-phosphate + D-Xylulose5-phosphate  (cytosol)

8. D-Ribulose-5-phosphate 3-epimerase, EC 5.1.3.1
   D-Ribulose5-phosphate ⇌ D-Xylulose5-phosphate  (cytosol)
   Genes: 1423783_._4_._peg_._481

9. D-Xylulose 5-phosphate D-glyceraldehyde-3-phosphate-lyase (adding phosphate; acetyl-phosphate-forming), EC 4.1.2.22, 4.1.2.9
   Phosphate + D-Xylulose5-phosphate → H2O + Glyceraldehyde3-phosphate + Acetylphosphate  (cytosol)
   Genes: 1423783_._4_._peg_._2488

10. Deoxyribokinase, EC 2.7.1.15
   ADP + H+ + deoxyribose-5-phosphate ⇌ ATP + Thyminose  (cytosol)
   Genes: 1423783_._4_._peg_._1937

11. ATP:D-Gluconate 6-phosphotransferase, EC 2.7.1.12
   ATP + GLCN ⇌ ADP + H+ + 6-Phospho-D-gluconate  (cytosol)
   Genes: 1423783_._4_._peg_._1310 or 1423783_._4_._peg_._1310

12. 6-Phospho-D-gluconate:NADP+ 2-oxidoreductase (decarboxylating), EC 1.1.1.351, 1.1.1.44
   NADP + 6-Phospho-D-gluconate → NADPH + CO2 + D-Ribulose5-phosphate  (cytosol)
   Genes: 1423783_._4_._peg_._537

13. D-ribose-5-phosphate aldose-ketose-isomerase, EC 5.3.1.6
   D-Ribulose5-phosphate → ribose-5-phosphate  (cytosol)

14. beta-D-Glucose-6-phosphate:NADP+ 1-oxoreductase, EC 1.1.1.49
   NADP + beta-D-Glucose 6-phosphate ⇌ NADPH + H+ + 6-phospho-D-glucono-1-5-lactone  (cytosol)
   Genes: 1423783_._4_._peg_._1893

15. 6-Phospho-D-glucono-1,5-lactone lactonohydrolase, EC 3.1.1.31
   H2O + 6-phospho-D-glucono-1-5-lactone → H+ + 6-Phospho-D-gluconate  (cytosol)
   Genes: 1423783_._4_._peg_._2325